Lysine biosynthesis - Lysinibacillus sp. BS3
KEGG pathway lyi00300
Organism: Lysinibacillus sp. BS3 (Prokaryotes > Bacteria > Bacilli > Lysinibacillus)
Genes are placed on KEGG's reference pathway by orthology. The organism may not use every step.
Only part of this genome's gene assignments is listed here.
Class: Metabolism > Amino acid metabolism

## Reactions
  (2S,4S)-4-Hydroxy-2,3,4,5-tetrahydrodipicolinate => 2,3,4,5-Tetrahydrodipicolinate. 2,3,4,5-Tetrahydrodipicolinate + NAD+ + H2O <=> (2S,4S)-4-Hydroxy-2,3,4,5-tetrahydrodipicolinate + NADH + H+ (R04198, EC 1.17.1.8). Catalysed by 4-hydroxy-tetrahydrodipicolinate reductase: dapB (AAJG31_06390).
  (2S,4S)-4-Hydroxy-2,3,4,5-tetrahydrodipicolinate => 2,3,4,5-Tetrahydrodipicolinate. 2,3,4,5-Tetrahydrodipicolinate + NADP+ + H2O <=> (2S,4S)-4-Hydroxy-2,3,4,5-tetrahydrodipicolinate + NADPH + H+ (R04199, EC 1.17.1.8). Catalysed by 4-hydroxy-tetrahydrodipicolinate reductase: dapB.
